2676752.3 (emmamglass/Gardnerella_Pangenome): Cysteine and methionine metabolism
Organism: Bifidobacteriaceae bacterium NR044
19 reactions and 18 genes.
The model file names no subsystems; reactions are grouped by the subsystem or pathway that their identifiers have in BiGG, VMH, KEGG or MetaCyc, so a group may be only a fragment of its pathway.
Identifiers like gva:HMPREF0424_0663 are KEGG genes, often of other species, which seem to stand in for this genome's matching genes.

1. 3-Mercaptolactate:NAD+ oxidoreductase (rxn02228_c), EC 1.1.1.27
   3-Mercaptolactate + NAD <-> Mercaptopyruvate + NADH + H+  (cytosol)
   Genes: gva:HMPREF0424_0663

2. CGT (rxn34671_c), EC 2.6.1.1, 2.6.1.3
   L-Glutamate + Mercaptopyruvate <-> 2-Oxoglutarate + L-Cysteine  (cytosol)
   Genes: gva:HMPREF0424_1220

3. L-Cysteate:2-oxoglutarate aminotransferase (rxn33740_c), EC 2.6.1.1
   L-Cysteate + 2-Oxoglutarate <-> L-Glutamate + 3-Sulfopyruvate  (cytosol)
   Genes: gva:HMPREF0424_1220

4. 3-Sulfino-L-Alanine:2-Oxoglutarate Aminotransferase (rxn33295_c), EC 2.6.1.1
   3-Sulfinoalanine + 2-Oxoglutarate <-> 3-Sulfinopyruvate + L-Glutamate  (cytosol)
   Genes: gva:HMPREF0424_1220

5. (R)-2-hydroxyacid:NAD+ oxidoreductase (rxn04934_c), EC 1.1.1.272, 1.1.1.337
   (2R)-3-Sulfolactate + NAD <-> 3-Sulfopyruvate + NADH + H+  (cytosol)
   Genes: gva:HMPREF0424_0584

6. Homoserine O-Succinyltransferase (rxn33981_c), EC 2.3.1.46
   Succinyl-CoA + L-Homoserine -> O-Succinyl-L-homoserine + CoA  (cytosol)
   Genes: gva:HMPREF0424_0141

7. Acetyl-CoA:L-homoserine O-acetyltransferase (rxn01303_c), EC 2.3.1.31
   Acetyl-CoA + L-Homoserine -> CoA + O-Acetyl-L-homoserine  (cytosol)
   Genes: gva:HMPREF0424_0141

8. O-Acetyl-L-Homoserine:Hydrogen Sulfide S-(3-Amino-3-Carboxypropyl)Transferase (rxn35281_c), EC 2.5.1.49, 4.2.99.10
   H2S + O-Acetyl-L-homoserine -> Homocysteine + Acetate  (cytosol)
   Genes: gva:HMPREF0424_0640

9. 5-Methyltetrahydrofolate:L-homocysteine S-methyltransferase (rxn35345_c), EC 2.1.1.13
   Homocysteine + 5-Methyltetrahydrofolate <-> L-Methionine + Tetrahydrofolate  (cytosol)
   Genes: daa:AKL17_2636

10. Methionine Adenosyltransferase (rxn28979_c), EC 2.5.1.6
   H2O + ATP + L-Methionine -> Phosphate + PPi + S-Adenosyl-L-methionine + H+  (cytosol)
   Genes: gva:HMPREF0424_0913

11. DNA (cytosine-5-)-methyltransferase (rxn35283_c), EC 2.1.1.37
   S-Adenosyl-L-methionine + DNA cytosine <-> S-Adenosyl-homocysteine + DNA 5-methylcytosine + H+  (cytosol)
   Genes: gvh:HMPREF9231_1365 or lsn:LSA_1p00140 or dsw:QR90_05065

12. S-Adenosyl-L-homocysteine homocysteinylribohydrolase (rxn00143_c), EC 3.2.2.9
   H2O + S-Adenosyl-homocysteine <-> S-Ribosylhomocysteine + Adenine  (cytosol)
   Genes: gva:HMPREF0424_0220

13. 5'-methylthioadenosine nucleosidase (rxn30734_c), EC 3.2.2.16, 3.2.2.9
   5-Methylthioadenosine + H2O <-> 5-Methylthio-D-ribose + Adenine  (cytosol)
   Genes: gva:HMPREF0424_0220

14. S-(5-deoxy-D-ribos-5-yl)-L-homocysteine homocysteine-lyase[(4S)-4,5-dihydroxypentan-2,3-dione-forming] (rxn14169_c), EC 4.4.1.21
   S-Ribosylhomocysteine -> N-(3-Oxododecanoyl)homoserine lactone + Homocysteine  (cytosol)
   Genes: gva:HMPREF0424_1054

15. 5-Methyltetrahydropteroyltriglutamate---Homocysteine S-Methyltransferase (rxn35284_c), EC 2.1.1.14
   Homocysteine + 5-Methyltetrahydropteroyltri-L-glutamate -> L-Methionine + Tetrahydropteroyltri-L-glutamate  (cytosol)
   Genes: gva:HMPREF0424_0934

16. Serine Acetyltransferase (rxn27109_c), EC 2.3.1.30
   Acetyl-CoA + L-Serine <-> CoA + O-Acetyl-L-serine  (cytosol)
   Genes: mpl:Mpal_1220 or gvg:HMPREF0421_21032

17. Cysteine Synthase (rxn32343_c), EC 2.5.1.47, 2.5.1.65
   H2S + O-Acetyl-L-serine -> Acetate + L-Cysteine  (cytosol)
   Genes: gvg:HMPREF0421_21031 or pfla:Pflav_073950

18. L-Serine hydro-lyase (deaminating) (rxn00426_c), EC 4.3.1.17
   L-Serine <-> Dehydroalanine + H2O  (cytosol)
   Genes: gva:HMPREF0424_0569

19. L-Cystathionine L-Homocysteine-Lyase (Deaminating; Pyruvate-Forming) (rxn15166_c), EC 4.4.1.8
   (2R)-2-azaniumyl-4-{[(2R)-2-azaniumyl-2-carboxylatoethyl]sulfanyl}butanoate + H2O -> NH3 + Pyruvate + Homocysteine  (cytosol)